Terpenoid backbone biosynthesis in Enterococcus faecium E1574
Subsystem of AGORA2 Enterococcus faecium E1574, a genome-scale metabolic model of Enterococcus faecium E1574, version 2.01. It holds 12 reactions and 4 genes.

1. 1-deoxy-D-xylulose 5-phosphate synthase (DXPS), EC 4.1.3.37
   Glyceraldehyde 3-phosphate + proton + Pyruvate → Carbon dioxide + 1-deoxy-D-xylulose 5-phosphate  (cytosol)
   Genes: 1138897.3.463.peg

2. 1-deoxy-D-xylulose reductoisomerase (DXPRIi), EC 1.1.1.267
   1-deoxy-D-xylulose 5-phosphate + proton + Nicotinamide adenine dinucleotide phosphate - reduced → 2-C-methyl-D-erythritol 4-phosphate + Nicotinamide adenine dinucleotide phosphate  (cytosol)

3. 2-C-methyl-D-erythritol 4-phosphate cytidylyltransferase (MEPCT), EC 2.7.7.60
   2-C-methyl-D-erythritol 4-phosphate + CTP + proton → 4-(cytidine 5-diphospho)-2-C-methyl-D-erythritol + Diphosphate  (cytosol)

4. 4-(cytidine 5-diphospho)-2-C-methyl-D-erythritol kinase (CDPMEK), EC 2.7.1.148
   4-(cytidine 5-diphospho)-2-C-methyl-D-erythritol + ATP → 2-phospho-4-(cytidine 5-diphospho)-2-C-methyl-D-erythritol + ADP + proton  (cytosol)
   Genes: OI7_RS17940

5. 2-C-methyl-D-erythritol 2,4-cyclodiphosphate synthase (MECDPS), EC 4.6.1.12
   2-phospho-4-(cytidine 5-diphospho)-2-C-methyl-D-erythritol → 2-C-methyl-D-erythritol 2,4-cyclodiphosphate + CMP  (cytosol)

6. 2C-methyl-D-erythritol 2,4 cyclodiphosphate dehydratase (MECDPDH2), EC 1.17.7.1
   2-C-methyl-D-erythritol 2,4-cyclodiphosphate + Nicotinamide adenine dinucleotide - reduced → 1-hydroxy-2-methyl-2-(E)-butenyl 4-diphosphate + Water + Nicotinamide adenine dinucleotide  (cytosol)

7. 1-hydroxy-2-methyl-2-(E)-butenyl 4-diphosphate reductase (dmpp) (DMPPS), EC 1.17.1.2
   1-hydroxy-2-methyl-2-(E)-butenyl 4-diphosphate + proton + Nicotinamide adenine dinucleotide - reduced → Dimethylallyl diphosphate + Water + Nicotinamide adenine dinucleotide  (cytosol)

8. geranylgeranyltranstransferase (GGTT), EC 2.5.1.81
   2-trans,6-trans,10-trans-geranylgeranyl diphosphate(3-) + Isopentenyl diphosphate → all-trans-Pentaprenyl diphosphate + Diphosphate  (cytosol)
   Genes: OI7_RS17510 or OI7_RS17505

9. trans-pentaprenyltranstransferase (PPTT), EC 2.5.1.90
   Isopentenyl diphosphate + all-trans-Pentaprenyl diphosphate → all-trans-Hexaprenyl diphosphate + Diphosphate  (cytosol)
   Genes: OI7_RS17510 or OI7_RS17505

10. trans-hexaprenyltranstransferase (HEXTT), EC 2.5.1.30
   all-trans-Hexaprenyl diphosphate + Isopentenyl diphosphate → all-trans-Heptaprenyl diphosphate + Diphosphate  (cytosol)
   Genes: OI7_RS17510 and OI7_RS17505

11. all-trans-Heptaprenyltransferase (HETT), EC 2.5.1.90
   all-trans-Heptaprenyl diphosphate + Isopentenyl diphosphate → all-trans-Octaprenyl diphosphate + Diphosphate  (cytosol)

12. prenyl transferase (PREN), EC 2.5.1.30
   Farnesyl diphosphate + 4 Isopentenyl diphosphate → all-trans-Heptaprenyl diphosphate + 4 Diphosphate  (cytosol)

Genes: OI7_RS17940, 1138897.3.463.peg, OI7_RS17510, OI7_RS17505